Purine catabolism in Fusobacterium nucleatum subsp. animalis 3_1_33
Subsystem of AGORA 1.03 Fusobacterium nucleatum subsp. animalis 3_1_33, a genome-scale metabolic model of Fusobacterium nucleatum subsp. animalis 3_1_33. It holds 10 reactions and 3 genes.

1. 5aizc decarboxylase (5AIZCDC)
   5-amino-1-(5-phospho-D-ribosyl)imidazole-4-carboxylate + H+ => 5-amino-1-(5-phospho-D-ribosyl)imidazole + CO2  (cytosol)
   Genes: 469603.3.peg.3

2. R06605 (unclear reaction, KEGG) (ALLTNRS)
   5-Hydroxy-2-oxo-4-ureido-2,5-dihydro-1H-imidazole-5-carboxylate + H+ => (R)-Allantoin + CO2  (cytosol)

3. 2-oxo-4-hydroxy-4-carboxy-5-ureidoimidazoline decarboxylase (ALLTNS)
   5-Hydroxy-2-oxo-4-ureido-2,5-dihydro-1H-imidazole-5-carboxylate + H+ => Allantoin + CO2  (cytosol)

4. RE3352C
   5-Hydroxyisourate + H2O <=> Allantoin + CO2  (cytosol)

5. Purine-Nucleoside Phosphorylase (Deoxyadenosine) (PUNP2), EC 2.4.2.1
   2-deoxyadenosine + phosphate <=> 2-Deoxy-D-ribose 1-phosphate + Adenine  (cytosol)
   Genes: 469603.3.peg.2109

6. Purine-Nucleoside Phosphorylase (Deoxyguanosine) (PUNP4), EC 2.4.2.1, 2.4.2.4
   Deoxyguanosine + phosphate <=> 2-Deoxy-D-ribose 1-phosphate + Guanine  (cytosol)
   Genes: 469603.3.peg.2109

7. Purine-Nucleoside Phosphorylase (Deoxyinosine) (PUNP6), EC 2.4.2.1, 2.4.2.4
   Deoxyinosine + phosphate <=> 2-Deoxy-D-ribose 1-phosphate + Hypoxanthine  (cytosol)
   Genes: 469603.3.peg.2109

8. Purine-Nucleoside Phosphorylase (Inosine) (PUNP5), EC 2.4.2.1, 2.4.2.15
   Inosine + phosphate <=> Hypoxanthine + alpha-D-Ribose 1-phosphate  (cytosol)
   Genes: 469603.3.peg.2109

9. Purine-Nucleoside Phosphorylase (Guanosine) (PUNP3), EC 2.4.2.1, 2.4.2.15
   Guanosine + phosphate <=> Guanine + alpha-D-Ribose 1-phosphate  (cytosol)
   Genes: 469603.3.peg.2109

10. Xanthine phosphoribosyltransferase, reversible (XPPTr)
   Diphosphate + Xanthosine 5-phosphate <=> 5-Phospho-alpha-D-ribose 1-diphosphate + Xanthine  (cytosol)
   Genes: 469603.3.peg.425

Genes: 469603.3.peg.3, 469603.3.peg.2109, 469603.3.peg.425